Glycerophospholipid metabolism in an organism or community that the file does not name
Subsystem of SRR9275562.asm1 (Gibbons-Lab/2021_microbiome_course_data), a genome-scale metabolic model of an organism or community that the file does not name. It holds 94 reactions and 9 genes.
The model file names no subsystems; reactions are grouped by the subsystem or pathway that their identifiers have in BiGG, VMH, KEGG or MetaCyc, so a group may be only a fragment of its pathway.

1. 2-acyl-glycerophospho-ethanolamine acyltransferase (n-C14:0) (2AGPEAT140)
   2-Acyl-sn-glycero-3-phosphoethanolamine (n-C14:0) + ATP + Tetradecanoate (n-C14:0) => AMP + Phosphatidylethanolamine (ditetradecanoyl, n-C14:0) + Diphosphate  (cytosol)
   Genes: k141_38_18
   MetaNetX MNXR94758

2. 2-acyl-glycerophospho-ethanolamine acyltransferase (n-C16:0) (2AGPEAT160), EC 2.3.1.40
   2-Acyl-sn-glycero-3-phosphoethanolamine (n-C16:0) + ATP + Hexadecanoate (n-C16:0) => AMP + Phosphatidylethanolamine (dihexadecanoyl, n-C16:0) + Diphosphate  (cytosol)
   Genes: k141_38_18
   MetaNetX MNXR94760

3. 2-acyl-glycerophospho-ethanolamine acyltransferase (n-C18:0) (2AGPEAT180), EC 2.3.1.40
   2-Acyl-sn-glycero-3-phosphoethanolamine (n-C18:0) + ATP + Octadecanoate (n-C18:0) => AMP + Phosphatidylethanolamine (dioctadecanoyl, n-C18:0) + Diphosphate  (cytosol)
   Genes: k141_38_18
   MetaNetX MNXR94762

4. 2-acyl-glycerophospho-ethanolamine acyltransferase (n-C18:1) (2AGPEAT181)
   2-Acyl-sn-glycero-3-phosphoethanolamine (n-C18:1) + ATP + Octadecenoate (n-C18:1) => AMP + Phosphatidylethanolamine (dioctadec-11-enoyl, n-C18:1) + Diphosphate  (cytosol)
   Genes: k141_38_18
   MetaNetX MNXR94763

5. 2-acyl-glycerophospho-glycerol acyltransferase (n-C14:0) (2AGPGAT140)
   2-Acyl-sn-glycero-3-phosphoglycerol (n-C14:0) + ATP + Tetradecanoate (n-C14:0) => AMP + Phosphatidylglycerol (ditetradecanoyl, n-C14:0) + Diphosphate  (cytosol)
   Genes: k141_38_18
   MetaNetX MNXR94772

6. 2-acyl-glycerophospho-glycerol acyltransferase (n-C16:0) (2AGPGAT160)
   2-Acyl-sn-glycero-3-phosphoglycerol (n-C16:0) + ATP + Hexadecanoate (n-C16:0) => AMP + Phosphatidylglycerol (dihexadecanoyl, n-C16:0) + Diphosphate  (cytosol)
   Genes: k141_38_18
   MetaNetX MNXR94774

7. Cardiolipin synthase (n-C16:0) (CLPNS160)
   2 Phosphatidylglycerol (dihexadecanoyl, n-C16:0) <=> Cardiolipin (tetrahexadecanoyl, n-C16:0) + Glycerol  (cytosol)
   MetaNetX MNXR96784

8. CLS
   CDP-1,2-dihexadecanoylglycerol + Phosphatidylglycerol (dihexadecanoyl, n-C16:0) <=> Cardiolipin (tetrahexadecanoyl, n-C16:0) + CMP + H+  (cytosol)

9. 2-acyl-glycerophospho-glycerol acyltransferase (n-C18:0) (2AGPGAT180)
   2-Acyl-sn-glycero-3-phosphoglycerol (n-C18:0) + ATP + Octadecanoate (n-C18:0) => AMP + Phosphatidylglycerol (dioctadecanoyl, n-C18:0) + Diphosphate  (cytosol)
   Genes: k141_38_18
   MetaNetX MNXR94776

10. 2-acyl-glycerophospho-glycerol acyltransferase (n-C18:1) (2AGPGAT181)
   2-Acyl-sn-glycero-3-phosphoglycerol (n-C18:1) + ATP + Octadecenoate (n-C18:1) => AMP + Phosphatidylglycerol (dioctadec-11-enoyl, n-C18:1) + Diphosphate  (cytosol)
   Genes: k141_38_18
   MetaNetX MNXR94777

11. Acyl-(acyl carrier protein):phosphate acyltransferase (C12:0) (ACPPAT120)
   Dodecanoyl-ACP (n-C12:0ACP) + H+ + Phosphate => Acyl carrier protein + Dodecanoly-phosphate (n-C12:0)  (cytosol)
   MetaNetX MNXR95395

12. Acylphosphatase (C12:0) (APH120)
   Dodecanoly-phosphate (n-C12:0) + H2O => Dodecanoate (n-C12:0) + 2 H+ + Phosphate  (cytosol)
   Genes: k141_66_56
   MetaNetX MNXR95876

13. 2-acyl-glycerophospho-ethanolamine acyltransferase (n-C12:0) (2AGPEAT120)
   2-Acyl-sn-glycero-3-phosphoethanolamine (n-C12:0) + ATP + Dodecanoate (n-C12:0) => AMP + Phosphatidylethanolamine (didodecanoyl, n-C12:0) + Diphosphate  (cytosol)
   Genes: k141_38_18
   MetaNetX MNXR94757

14. 2-acyl-glycerophospho-glycerol acyltransferase (n-C12:0) (2AGPGAT120)
   2-Acyl-sn-glycero-3-phosphoglycerol (n-C12:0) + ATP + Dodecanoate (n-C12:0) => AMP + Phosphatidylglycerol (didodecanoyl, n-C12:0) + Diphosphate  (cytosol)
   Genes: k141_38_18
   MetaNetX MNXR94771

15. Acyl-(acyl carrier protein):phosphate acyltransferase (C14:1) (ACPPAT141)
   H+ + Phosphate + Cis-tetradec-7-enoyl-[acyl-carrier protein] (n-C14:1) => Acyl carrier protein + Tetradecanoyl-phosphate (n-C14:1)  (cytosol)
   MetaNetX MNXR95397

16. Acylphosphatase (C14:1) (APH141)
   H2O + Tetradecanoyl-phosphate (n-C14:1) => 2 H+ + Phosphate + Tetradecenoate (n-C14:1)  (cytosol)
   Genes: k141_66_56
   MetaNetX MNXR95878

17. 2-acyl-glycerophospho-ethanolamine acyltransferase (n-C14:1) (2AGPEAT141)
   2-Acyl-sn-glycero-3-phosphoethanolamine (n-C14:1) + ATP + Tetradecenoate (n-C14:1) => AMP + Phosphatidylethanolamine (ditetradec-7-enoyl, n-C14:1) + Diphosphate  (cytosol)
   Genes: k141_38_18
   MetaNetX MNXR94759

18. 2-acyl-glycerophospho-glycerol acyltransferase (n-C14:1) (2AGPGAT141)
   2-Acyl-sn-glycero-3-phosphoglycerol (n-C14:1) + ATP + Tetradecenoate (n-C14:1) => AMP + Phosphatidylglycerol (ditetradec-7-enoyl, n-C14:1) + Diphosphate  (cytosol)
   Genes: k141_38_18
   MetaNetX MNXR94773

19. Acyl-(acyl carrier protein):phosphate acyltransferase (C16:1) (ACPPAT161)
   H+ + Cis-hexadec-9-enoyl-[acyl-carrier protein] (n-C16:1) + Phosphate => Acyl carrier protein + Hexadecanoyl-phosphate (n-C16:1)  (cytosol)
   MetaNetX MNXR95399

20. Acylphosphatase (C16:1) (APH161)
   H2O + Hexadecanoyl-phosphate (n-C16:1) => 2 H+ + Hexadecenoate (n-C16:1) + Phosphate  (cytosol)
   Genes: k141_66_56
   MetaNetX MNXR95880

21. 2-acyl-glycerophospho-ethanolamine acyltransferase (n-C16:1) (2AGPEAT161)
   2-Acyl-sn-glycero-3-phosphoethanolamine (n-C16:1) + ATP + Hexadecenoate (n-C16:1) => AMP + Phosphatidylethanolamine (dihexadec-9enoyl, n-C16:1) + Diphosphate  (cytosol)
   Genes: k141_38_18
   MetaNetX MNXR94761

22. 2-acyl-glycerophospho-glycerol acyltransferase (n-C16:1) (2AGPGAT161)
   2-Acyl-sn-glycero-3-phosphoglycerol (n-C16:1) + ATP + Hexadecenoate (n-C16:1) => AMP + Phosphatidylglycerol (dihexadec-9-enoyl, n-C16:1) + Diphosphate  (cytosol)
   Genes: k141_38_18
   MetaNetX MNXR94775

23. Diacylglycerol kinase (n-C14:0) (DAGK140)
   1,2-Diacyl-sn-glycerol (ditetradecanoyl, n-C14:0) + ATP => ADP + H+ + 1,2-ditetradecanoyl-sn-glycerol 3-phosphate  (cytosol)
   MetaNetX MNXR97092

24. CDP-diacylglycerol synthetase (n-C14:0) (DASYN140), EC 2.7.7.41
   CTP + H+ + 1,2-ditetradecanoyl-sn-glycerol 3-phosphate => CDP-1,2-ditetradecanoylglycerol + Diphosphate  (cytosol)
   Genes: k141_28_223
   MetaNetX MNXR97155

25. Phosphatidylglycerol synthase (n-C14:0) (PGSA140)
   CDP-1,2-ditetradecanoylglycerol + Glycerol 3-phosphate => CMP + H+ + Phosphatidylglycerophosphate (ditetradecanoyl, n-C14:0)  (cytosol)
   Genes: k141_28_292 or k141_28_65
   MetaNetX MNXR102590

26. Diacylglycerol kinase (n-C14:1) (DAGK141)
   1,2-Diacyl-sn-glycerol (ditetradec-7-enoyl, n-C14:1) + ATP => ADP + H+ + 1,2-ditetradec-7-enoyl-sn-glycerol 3-phosphate  (cytosol)
   MetaNetX MNXR97093

27. CDP-diacylglycerol synthetase (n-C14:1) (DASYN141), EC 2.7.7.41
   CTP + H+ + 1,2-ditetradec-7-enoyl-sn-glycerol 3-phosphate => CDP-1,2-ditetradec-7-enoylglycerol + Diphosphate  (cytosol)
   Genes: k141_28_223
   MetaNetX MNXR97156

28. Phosphatidylglycerol synthase (n-C14:1) (PGSA141)
   CDP-1,2-ditetradec-7-enoylglycerol + Glycerol 3-phosphate => CMP + H+ + Phosphatidylglycerophosphate (ditetradec-7-enoyl, n-C14:1)  (cytosol)
   Genes: k141_28_292 or k141_28_65
   MetaNetX MNXR102591

29. Diacylglycerol kinase (n-C16:0) (DAGK160), EC 2.7.1.107
   1,2-Diacyl-sn-glycerol (dihexadecanoyl, n-C16:0) + ATP => ADP + H+ + 1,2-dihexadecanoyl-sn-glycerol 3-phosphate  (cytosol)
   Genes: k141_45_33
   MetaNetX MNXR97094

30. CDP-diacylglycerol synthetase (n-C16:0) (DASYN160), EC 2.7.7.41
   CTP + H+ + 1,2-dihexadecanoyl-sn-glycerol 3-phosphate => CDP-1,2-dihexadecanoylglycerol + Diphosphate  (cytosol)
   Genes: k141_28_223
   MetaNetX MNXR97157

31. CDPPT160
   CDP-1,2-dihexadecanoylglycerol + Myo-Inositol => CMP + H+ + Phosphatidyl 1D myo inositol  (cytosol)
   MetaNetX MNXR96560

32. Phosphatidylglycerol synthase (n-C16:0) (PGSA160), EC 2.7.8.5
   CDP-1,2-dihexadecanoylglycerol + Glycerol 3-phosphate => CMP + H+ + Phosphatidylglycerophosphate (dihexadecanoyl, n-C16:0)  (cytosol)
   Genes: k141_28_292 or k141_28_65
   MetaNetX MNXR102592

33. Diacylglycerol kinase (n-C16:1) (DAGK161)
   1,2-Diacyl-sn-glycerol (dihexadec-9-enoyl, n-C16:1) + ATP => ADP + H+ + 1,2-dihexadec-9-enoyl-sn-glycerol 3-phosphate  (cytosol)
   MetaNetX MNXR97097

34. CDP-diacylglycerol synthetase (n-C16:1) (DASYN161), EC 2.7.7.41
   CTP + H+ + 1,2-dihexadec-9-enoyl-sn-glycerol 3-phosphate => CDP-1,2-dihexadec-9-enoylglycerol + Diphosphate  (cytosol)
   Genes: k141_28_223
   MetaNetX MNXR97159

35. Phosphatidylglycerol synthase (n-C16:1) (PGSA161), EC 2.7.8.5
   CDP-1,2-dihexadec-9-enoylglycerol + Glycerol 3-phosphate => CMP + H+ + Phosphatidylglycerophosphate (dihexadec-9-enoyl, n-C16:1)  (cytosol)
   Genes: k141_28_292 or k141_28_65
   MetaNetX MNXR102594

36. Diacylglycerol kinase (n-C18:0) (DAGK180)
   1,2-Diacyl-sn-glycerol (dioctadecanoyl, n-C18:0) + ATP => ADP + H+ + 1,2-dioctadecanoyl-sn-glycerol 3-phosphate  (cytosol)
   MetaNetX MNXR97098

37. CDP-diacylglycerol synthetase (n-C18:0) (DASYN180), EC 2.7.7.41
   CTP + H+ + 1,2-dioctadecanoyl-sn-glycerol 3-phosphate => CDP-1,2-dioctadecanoylglycerol + Diphosphate  (cytosol)
   Genes: k141_28_223
   MetaNetX MNXR97160

38. Phosphatidylglycerol synthase (n-C18:0) (PGSA180), EC 2.7.8.5
   CDP-1,2-dioctadecanoylglycerol + Glycerol 3-phosphate => CMP + H+ + Phosphatidylglycerophosphate (dioctadecanoyl, n-C18:0)  (cytosol)
   Genes: k141_28_292 or k141_28_65
   MetaNetX MNXR102595

39. Diacylglycerol kinase (n-C18:1) (DAGK181)
   1,2-Diacyl-sn-glycerol (dioctadec-11-enoyl, n-C18:1) + ATP => ADP + H+ + 1,2-dioctadec-11-enoyl-sn-glycerol 3-phosphate  (cytosol)
   MetaNetX MNXR97100

40. CDP-diacylglycerol synthetase (n-C18:1) (DASYN181), EC 2.7.7.41
   CTP + H+ + 1,2-dioctadec-11-enoyl-sn-glycerol 3-phosphate => CDP-1,2-dioctadec-11-enoylglycerol + Diphosphate  (cytosol)
   Genes: k141_28_223
   MetaNetX MNXR97161

41. Phosphatidylglycerol synthase (n-C18:1) (PGSA181), EC 2.7.8.5
   CDP-1,2-dioctadec-11-enoylglycerol + Glycerol 3-phosphate => CMP + H+ + Phosphatidylglycerophosphate (dioctadec-11-enoyl, n-C18:1)  (cytosol)
   Genes: k141_28_292 or k141_28_65
   MetaNetX MNXR102596

42. Glycerol 3 phosphate dehydrogenase  NAD (G3PD1ir), EC 1.1.1.8, 1.1.1.94
   Dihydroxyacetone phosphate + H+ + NADH <=> Glycerol 3-phosphate + NAD+  (cytosol)
   Genes: k141_52_62
   Rhea 11092, 11093; KEGG R00842; MetaNetX MNXR99876

43. Glycerol-3-phosphate acyltransferase (C12:0) (G3PAT120), EC 2.3.1.15
   Dodecanoyl-ACP (n-C12:0ACP) + Glycerol 3-phosphate => 1-dodecanoyl-sn-glycerol 3-phosphate + Acyl carrier protein  (cytosol)
   MetaNetX MNXR99854

44. 1-tetradecanoyl-sn-glycerol 3-phosphate O-acyltransferase (n-C12:0) (AGPAT120), EC 2.3.1.51
   1-dodecanoyl-sn-glycerol 3-phosphate + Dodecanoyl-ACP (n-C12:0ACP) => Acyl carrier protein + 1,2-didodecanoyl-sn-glycerol 3-phosphate  (cytosol)
   Genes: k141_28_79
   MetaNetX MNXR95558

45. CDP-diacylglycerol synthetase (n-C12:0) (DASYN120), EC 2.7.7.41
   CTP + H+ + 1,2-didodecanoyl-sn-glycerol 3-phosphate => CDP-1,2-didodecanoylglycerol + Diphosphate  (cytosol)
   Genes: k141_28_223
   MetaNetX MNXR97154

46. Phosphatidylglycerol synthase (n-C12:0) (PGSA120), EC 2.7.8.5
   CDP-1,2-didodecanoylglycerol + Glycerol 3-phosphate => CMP + H+ + Phosphatidylglycerophosphate (didodecanoyl, n-C12:0)  (cytosol)
   Genes: k141_28_292 or k141_28_65
   MetaNetX MNXR102589

47. Glycerol-3-phosphate acyltransferase (C14:1) (G3PAT141), EC 2.3.1.15
   Glycerol 3-phosphate + Cis-tetradec-7-enoyl-[acyl-carrier protein] (n-C14:1) => 1-tetradec-7-enoyl-sn-glycerol 3-phosphate + Acyl carrier protein  (cytosol)
   MetaNetX MNXR99856

48. 1-tetradec-7-enoyl-sn-glycerol 3-phosphate O-acyltransferase (n-C14:1) (AGPAT141), EC 2.3.1.51
   1-tetradec-7-enoyl-sn-glycerol 3-phosphate + Cis-tetradec-7-enoyl-[acyl-carrier protein] (n-C14:1) => Acyl carrier protein + 1,2-ditetradec-7-enoyl-sn-glycerol 3-phosphate  (cytosol)
   Genes: k141_28_79
   MetaNetX MNXR95560

49. Glycerol-3-phosphate acyltransferase (C16:1) (G3PAT161), EC 2.3.1.15
   Glycerol 3-phosphate + Cis-hexadec-9-enoyl-[acyl-carrier protein] (n-C16:1) => 1-hexadec-9-enoyl-sn-glycerol 3-phosphate + Acyl carrier protein  (cytosol)
   MetaNetX MNXR99859

50. 1-hexadec-7-enoyl-sn-glycerol 3-phosphate O-acyltransferase (n-C16:1) (AGPAT161), EC 2.3.1.51
   1-hexadec-9-enoyl-sn-glycerol 3-phosphate + Cis-hexadec-9-enoyl-[acyl-carrier protein] (n-C16:1) => Acyl carrier protein + 1,2-dihexadec-9-enoyl-sn-glycerol 3-phosphate  (cytosol)
   Genes: k141_28_79
   MetaNetX MNXR95564

51. Glycerophosphodiester phosphodiesterase (Glycerophosphocholine) (GPDDA1), EC 3.1.4.2, 3.1.4.46
   Sn-Glycero-3-phosphocholine + H2O => Choline + Glycerol 3-phosphate + H+  (cytosol)
   Genes: k141_59_41
   Rhea 16061, 16062; KEGG R01030; MetaNetX MNXR100410

52. Glycerophosphodiester phosphodiesterase (Glycerophosphoethanolamine) (GPDDA2), EC 3.1.4.2, 3.1.4.46
   Sn-Glycero-3-phosphoethanolamine + H2O => Ethanolamine + Glycerol 3-phosphate + H+  (cytosol)
   Genes: k141_59_41
   Rhea 29319, 29320; KEGG R01470; MetaNetX MNXR100411

53. Glycerophosphodiester phosphodiesterase (Glycerophosphoserine) (GPDDA3), EC 3.1.4.46
   Glycerophosphoserine + H2O => Glycerol 3-phosphate + H+ + L-Serine  (cytosol)
   Genes: k141_59_41
   Rhea 29875, 29876; MetaNetX MNXR100412

54. Glycerophosphodiester phosphodiesterase (Glycerophosphoinositol) (GPDDA5), EC 3.1.4.44
   Sn-Glycero-3-phospho-1-inositol + H2O => Glycerol 3-phosphate + H+ + Myo-Inositol  (cytosol)
   Genes: k141_59_41
   Rhea 16501, 16502; KEGG R01193; MetaNetX MNXR100414

55. Lysophospholipase L2 (2-acylglycerophosphoglycerol, n-C14:1) (LPLIPAL2G141)
   2-Acyl-sn-glycero-3-phosphoglycerol (n-C14:1) + H2O => Glycerophosphoglycerol + H+ + Tetradecenoate (n-C14:1)  (cytosol)
   MetaNetX MNXR101192

56. Glycerophosphodiester phosphodiesterase (Glycerophosphoglycerol) (GPDDA4), EC 3.1.4.46
   Glycerophosphoglycerol + H2O => Glycerol 3-phosphate + Glycerol + H+  (cytosol)
   Genes: k141_59_41
   MetaNetX MNXR100413

57. Lysophospholipase L2 (2-acylglycerophosphoglycerol, n-C16:1) (LPLIPAL2G161)
   2-Acyl-sn-glycero-3-phosphoglycerol (n-C16:1) + H2O => Glycerophosphoglycerol + H+ + Hexadecenoate (n-C16:1)  (cytosol)
   MetaNetX MNXR101194

58. Phosphatidate phosphatase (periplasmic, n-C14:1) (PAPA141pp)
   H2O + 1,2-ditetradec-7-enoyl-sn-glycerol 3-phosphate => 1,2-Diacyl-sn-glycerol (ditetradec-7-enoyl, n-C14:1) + Phosphate  (periplasm)
   MetaNetX MNXR102349

59. Phosphatidate phosphatase (periplasmic, n-C16:0) (PAPA160pp), EC 3.1.3.4
   H2O + 1,2-dihexadecanoyl-sn-glycerol 3-phosphate => 1,2-Diacyl-sn-glycerol (dihexadecanoyl, n-C16:0) + Phosphate  (periplasm)
   MetaNetX MNXR102350

60. Phosphatidate phosphatase (periplasmic, n-C16:1) (PAPA161pp)
   H2O + 1,2-dihexadec-9-enoyl-sn-glycerol 3-phosphate => 1,2-Diacyl-sn-glycerol (dihexadec-9-enoyl, n-C16:1) + Phosphate  (periplasm)
   MetaNetX MNXR102353

61. Phosphatidylglycerol phosphate phosphatase (periplasm, n-C14:0) (PGPP120pp), EC 3.1.3.27
   H2O + Phosphatidylglycerophosphate (didodecanoyl, n-C12:0) => Phosphatidylglycerol (didodecanoyl, n-C12:0) + Phosphate  (periplasm)
   MetaNetX MNXR102560

62. Phospholipase A1 (phosphatidylglycerol, n-C12:0) (periplasm) (PLIPA1G120pp)
   H2O + Phosphatidylglycerol (didodecanoyl, n-C12:0) => 2-Acyl-sn-glycero-3-phosphoglycerol (n-C12:0) + Dodecanoate (n-C12:0) + H+  (periplasm)
   MetaNetX MNXR102981

63. Phospholipase A2 (phosphatidylglycerol, n-C12:0) (periplasm) (PLIPA2G120pp)
   H2O + Phosphatidylglycerol (didodecanoyl, n-C12:0) => 1-Acyl-sn-glycero-3-phosphoglycerol (n-C12:0) + Dodecanoate (n-C12:0) + H+  (periplasm)
   MetaNetX MNXR103003

64. Lysophospholipase L1 (2-acylglycerophosphoglycerol, n-C12:0) (periplasm) (LPLIPAL1G120pp)
   1-Acyl-sn-glycero-3-phosphoglycerol (n-C12:0) + H2O => Dodecanoate (n-C12:0) + Glycerophosphoglycerol + H+  (periplasm)
   MetaNetX MNXR101155

65. Phosphatidylglycerol phosphate phosphatase (periplasm, n-C14:0) (PGPP140pp)
   H2O + Phosphatidylglycerophosphate (ditetradecanoyl, n-C14:0) => Phosphatidylglycerol (ditetradecanoyl, n-C14:0) + Phosphate  (periplasm)
   MetaNetX MNXR102561

66. Cardiolipin synthase (periplasmic, n-C14:0) (CLPNS140pp)
   2 Phosphatidylglycerol (ditetradecanoyl, n-C14:0) <=> Cardiolipin (tetratetradecanoyl, n-C14:0) + Glycerol  (periplasm)
   MetaNetX MNXR96782

67. Cardiolipin hydrolase (periplasm, n-C14:0) (CLPNH140pp)
   Cardiolipin (tetratetradecanoyl, n-C14:0) + H2O => H+ + 1,2-ditetradecanoyl-sn-glycerol 3-phosphate + Phosphatidylglycerol (ditetradecanoyl, n-C14:0)  (periplasm)
   MetaNetX MNXR96775

68. Phosphatidate phosphatase (periplasmic, n-C14:0) (PAPA140pp)
   H2O + 1,2-ditetradecanoyl-sn-glycerol 3-phosphate => 1,2-Diacyl-sn-glycerol (ditetradecanoyl, n-C14:0) + Phosphate  (periplasm)
   MetaNetX MNXR102348

69. Phospholipase A1 (phosphatidylglycerol, n-C14:0) (periplasm) (PLIPA1G140pp)
   H2O + Phosphatidylglycerol (ditetradecanoyl, n-C14:0) => 2-Acyl-sn-glycero-3-phosphoglycerol (n-C14:0) + H+ + Tetradecanoate (n-C14:0)  (periplasm)
   MetaNetX MNXR102982

70. Cardiolipin synthase (periplasmic, n-C18:0) (CLPNS180pp)
   2 Phosphatidylglycerol (dioctadecanoyl, n-C18:0) <=> Cardiolipin (tetraoctadecanoyl, n-C18:0) + Glycerol  (periplasm)
   MetaNetX MNXR96787

71. Cardiolipin hydrolase (periplasm, n-C18:0) (CLPNH180pp)
   Cardiolipin (tetraoctadecanoyl, n-C18:0) + H2O => H+ + 1,2-dioctadecanoyl-sn-glycerol 3-phosphate + Phosphatidylglycerol (dioctadecanoyl, n-C18:0)  (periplasm)
   MetaNetX MNXR96779

72. Phosphatidate phosphatase (periplasmic, n-C18:0) (PAPA180pp)
   H2O + 1,2-dioctadecanoyl-sn-glycerol 3-phosphate => 1,2-Diacyl-sn-glycerol (dioctadecanoyl, n-C18:0) + Phosphate  (periplasm)
   MetaNetX MNXR102354

73. Phospholipase A1 (phosphatidylglycerol, n-C18:0) (periplasm) (PLIPA1G180pp)
   H2O + Phosphatidylglycerol (dioctadecanoyl, n-C18:0) => 2-Acyl-sn-glycero-3-phosphoglycerol (n-C18:0) + H+ + Octadecanoate (n-C18:0)  (periplasm)
   MetaNetX MNXR102986

74. Cardiolipin synthase (periplasmic, n-C18:1) (CLPNS181pp)
   2 Phosphatidylglycerol (dioctadec-11-enoyl, n-C18:1) <=> Cardiolipin (tetraoctadec-11-enoyl, n-C18:1) + Glycerol  (periplasm)
   MetaNetX MNXR96788

75. Cardiolipin hydrolase (periplasm, n-C18:1) (CLPNH181pp)
   Cardiolipin (tetraoctadec-11-enoyl, n-C18:1) + H2O => H+ + 1,2-dioctadec-11-enoyl-sn-glycerol 3-phosphate + Phosphatidylglycerol (dioctadec-11-enoyl, n-C18:1)  (periplasm)
   MetaNetX MNXR96780

76. Phosphatidate phosphatase (periplasmic, n-C18:1) (PAPA181pp)
   H2O + 1,2-dioctadec-11-enoyl-sn-glycerol 3-phosphate => 1,2-Diacyl-sn-glycerol (dioctadec-11-enoyl, n-C18:1) + Phosphate  (periplasm)
   MetaNetX MNXR102356

77. Phospholipase A1 (phosphatidylglycerol, n-C18:1) (periplasm) (PLIPA1G181pp)
   H2O + Phosphatidylglycerol (dioctadec-11-enoyl, n-C18:1) => 2-Acyl-sn-glycero-3-phosphoglycerol (n-C18:1) + H+ + Octadecenoate (n-C18:1)  (periplasm)
   MetaNetX MNXR102987

78. Phosphatidylglycerol phosphate phosphatase (periplasm, n-C14:1) (PGPP141pp)
   H2O + Phosphatidylglycerophosphate (ditetradec-7-enoyl, n-C14:1) => Phosphatidylglycerol (ditetradec-7-enoyl, n-C14:1) + Phosphate  (periplasm)
   MetaNetX MNXR102562

79. Phospholipase A1 (phosphatidylglycerol, n-C14:1) (periplasm) (PLIPA1G141pp)
   H2O + Phosphatidylglycerol (ditetradec-7-enoyl, n-C14:1) => 2-Acyl-sn-glycero-3-phosphoglycerol (n-C14:1) + H+ + Tetradecenoate (n-C14:1)  (periplasm)
   MetaNetX MNXR102983

80. Phosphatidylglycerol phosphate phosphatase (periplasm, n-C16:0) (PGPP160pp), EC 3.1.3.27
   H2O + Phosphatidylglycerophosphate (dihexadecanoyl, n-C16:0) => Phosphatidylglycerol (dihexadecanoyl, n-C16:0) + Phosphate  (periplasm)
   MetaNetX MNXR102563

81. Phospholipase A1 (phosphatidylglycerol, n-C16:0) (periplasm) (PLIPA1G160pp)
   H2O + Phosphatidylglycerol (dihexadecanoyl, n-C16:0) => 2-Acyl-sn-glycero-3-phosphoglycerol (n-C16:0) + H+ + Hexadecanoate (n-C16:0)  (periplasm)
   MetaNetX MNXR102984

82. Phosphatidylglycerol phosphate phosphatase (periplasm, n-C16:1) (PGPP161pp), EC 3.1.3.27
   H2O + Phosphatidylglycerophosphate (dihexadec-9-enoyl, n-C16:1) => Phosphatidylglycerol (dihexadec-9-enoyl, n-C16:1) + Phosphate  (periplasm)
   MetaNetX MNXR102565

83. Phospholipase A1 (phosphatidylglycerol, n-C16:1) (periplasm) (PLIPA1G161pp)
   H2O + Phosphatidylglycerol (dihexadec-9-enoyl, n-C16:1) => 2-Acyl-sn-glycero-3-phosphoglycerol (n-C16:1) + H+ + Hexadecenoate (n-C16:1)  (periplasm)
   MetaNetX MNXR102985

84. Phosphatidylglycerol phosphate phosphatase (periplasm, n-C18:0) (PGPP180pp), EC 3.1.3.27
   H2O + Phosphatidylglycerophosphate (dioctadecanoyl, n-C18:0) => Phosphatidylglycerol (dioctadecanoyl, n-C18:0) + Phosphate  (periplasm)
   MetaNetX MNXR102566

85. Phosphatidylglycerol phosphate phosphatase (periplasm, n-C18:1) (PGPP181pp), EC 3.1.3.27
   H2O + Phosphatidylglycerophosphate (dioctadec-11-enoyl, n-C18:1) => Phosphatidylglycerol (dioctadec-11-enoyl, n-C18:1) + Phosphate  (periplasm)
   MetaNetX MNXR102567

86. Phospholipase A1 (phosphatidylethanolamine, n-C12:0) (periplasm) (PLIPA1E120pp)
   H2O + Phosphatidylethanolamine (didodecanoyl, n-C12:0) => 2-Acyl-sn-glycero-3-phosphoethanolamine (n-C12:0) + Dodecanoate (n-C12:0) + H+  (periplasm)
   MetaNetX MNXR102974

87. Phospholipase A1 (phosphatidylethanolamine, n-C14:0) (periplasm) (PLIPA1E140pp)
   H2O + Phosphatidylethanolamine (ditetradecanoyl, n-C14:0) => 2-Acyl-sn-glycero-3-phosphoethanolamine (n-C14:0) + H+ + Tetradecanoate (n-C14:0)  (periplasm)
   MetaNetX MNXR102975

88. Phospholipase A1 (phosphatidylethanolamine, n-C14:1) (periplasm) (PLIPA1E141pp)
   H2O + Phosphatidylethanolamine (ditetradec-7-enoyl, n-C14:1) => 2-Acyl-sn-glycero-3-phosphoethanolamine (n-C14:1) + H+ + Tetradecenoate (n-C14:1)  (periplasm)
   MetaNetX MNXR102976

89. Phospholipase A1 (phosphatidylethanolamine, n-C16:0) (periplasm) (PLIPA1E160pp), EC 3.1.1.32
   H2O + Phosphatidylethanolamine (dihexadecanoyl, n-C16:0) => 2-Acyl-sn-glycero-3-phosphoethanolamine (n-C16:0) + H+ + Hexadecanoate (n-C16:0)  (periplasm)
   MetaNetX MNXR102977

90. Phospholipase A1 (phosphatidylethanolamine, n-C16:1) (periplasm) (PLIPA1E161pp)
   H2O + Phosphatidylethanolamine (dihexadec-9enoyl, n-C16:1) => 2-Acyl-sn-glycero-3-phosphoethanolamine (n-C16:1) + H+ + Hexadecenoate (n-C16:1)  (periplasm)
   MetaNetX MNXR102978

91. Phospholipase A1 (phosphatidylethanolamine, n-C18:0) (periplasm) (PLIPA1E180pp), EC 3.1.1.32
   H2O + Phosphatidylethanolamine (dioctadecanoyl, n-C18:0) => 2-Acyl-sn-glycero-3-phosphoethanolamine (n-C18:0) + H+ + Octadecanoate (n-C18:0)  (periplasm)
   MetaNetX MNXR102979

92. Phospholipase A1 (phosphatidylethanolamine, n-C18:1) (periplasm) (PLIPA1E181pp)
   H2O + Phosphatidylethanolamine (dioctadec-11-enoyl, n-C18:1) => 2-Acyl-sn-glycero-3-phosphoethanolamine (n-C18:1) + H+ + Octadecenoate (n-C18:1)  (periplasm)
   MetaNetX MNXR102980

93. Phospholipase A2 (phosphatidate, n-C12:0) (periplasm) (PLIPA2A120pp), EC 3.1.1.4
   H2O + 1,2-didodecanoyl-sn-glycerol 3-phosphate => 1-dodecanoyl-sn-glycerol 3-phosphate + Dodecanoate (n-C12:0) + H+  (periplasm)
   MetaNetX MNXR102989

94. Lysophospholipase L1 (2-acylglycerophosphotidate, n-C12:0) (periplasm) (LPLIPAL1A120pp), EC 3.1.1.5
   1-dodecanoyl-sn-glycerol 3-phosphate + H2O => Dodecanoate (n-C12:0) + Glycerol 3-phosphate + H+  (periplasm)
   MetaNetX MNXR101141